One subsystem of 116085.174 (emmamglass/ProbioticsAndWomensHealth), a genome-scale metabolic model of Pseudocoprococcus catus: 11 reactions and 16 genes.
The model file names no subsystems; reactions are grouped by the subsystem or pathway that their identifiers have in BiGG, VMH, KEGG or MetaCyc, so a group may be only a fragment of its pathway.
Gene identifiers with a prefix, such as cct:CC1_10440, appear to be sequence matches in KEGG and can belong to other species.

reaction | equation | compartment | EC | gene rule | PMID
Hydroxymethylpyrimidine Kinase (Phosphorylating) | Toxopyrimidine + ATP <-> ADP + H+ + 4-Amino-5-phosphomethyl-2-methylpyrimidine | cytosol | 2.7.1.49 | cct:CC1_10440 or aarg:Aargi30884_05970 | -
Hydroxymethylpyrimidine Phosphokinase | 4-Amino-5-phosphomethyl-2-methylpyrimidine + ATP <-> 4-Amino-2-methyl-5-diphosphomethylpyrimidine + ADP | cytosol | 2.7.4.7 | cct:CC1_10440 or aarg:Aargi30884_05970 | -
Tmp-Ppase | 4-Methyl-5--2-phosphoethyl-thiazole + H+ + 4-Amino-2-methyl-5-diphosphomethylpyrimidine <-> PPi + Thiamine phosphate | cytosol | 2.5.1.3 | pow:IJ21_39240 or cct:CC1_30740 | -
ATP:thiamin-phosphate phosphotransferase | Thiamine phosphate + ATP -> ADP + TPP | cytosol | 2.7.4.16 | fjg:BB050_01780 | -
Thiamine Pyrophosphokinase | Thiamin + ATP <-> TPP + AMP + H+ | cytosol | 2.7.6.2 | cct:CC1_24990 or eac:EAL2_c14640 | -
Thiamin Diphosphate Phosphohydrolase | H2O + TPP <-> Phosphate + H+ + Thiamine phosphate | cytosol | 3.6.1.15 | cct:CC1_25010 or psuu:Psuf_007680 or cdc:CD196_3166 | -
Rxnqt-4191.D | H2O + Thiamine phosphate -> Phosphate + H+ + Thiamin | cytosol | 3.1.3.-, 3.1.3.100, 3.1.3.2 | cct:CC1_25010 or psuu:Psuf_007680 or cdc:CD196_3166 | -
1-Deoxy-D-Xylulose-5-Phosphate Synthase | Pyruvate + H+ + Glyceraldehyde3-phosphate -> 1-deoxy-D-xylulose5-phosphate + CO2 | cytosol | 2.2.1.7 | cct:CC1_01150 | -
2-(2-carboxy-4-methylthiazol-5-yl)ethyl phosphate isomerase | (2R,5Z)-4-methyl-5-[2-(phosphonatooxy)ethylidene]-2,5-dihydro-1,3-thiazole-2-carboxylate -> 2-(2-Carboxy-4-methylthiazol-5-yl)ethyl phosphate | cytosol | 5.3.99.10 | cct:CC1_29720 or bthi:BTK_04255 | -
Thiamin Hydrolase | 4-Methyl-5--2-hydroxyethyl-thiazole + Toxopyrimidine -> H2O + Thiamin | cytosol | 3.5.99.2 | cct:CC1_13460 | -
Hydroxyethylthiazole Kinase | ATP + 4-Methyl-5--2-hydroxyethyl-thiazole <-> ADP + H+ + 4-Methyl-5--2-phosphoethyl-thiazole | cytosol | 2.7.1.50 | cct:CC1_30730 or bmet:BMMGA3_07545 | -

Subsystem: Thiamine metabolism